A KEGG organism pathway
Organism: Listeria monocytogenes SLCC2378 (serotype 4e) (Prokaryotes > Bacteria > Bacilli > Listeria)
The steps and any description are KEGG's general ones. This genome's genes are matched to them by orthology.

## Reaction sequence 1
1. beta-D-Glucose 6-phosphate <=> D-Glucono-1,5-lactone 6-phosphate. beta-D-Glucose 6-phosphate + NADP+ <=> D-Glucono-1,5-lactone 6-phosphate + NADPH + H+ (R02736, EC 1.1.1.363, 1.1.1.49). Catalysed by glucose-6-phosphate 1-dehydrogenase: zwf (LMOSLCC2378_1994). Alternatively: beta-D-Glucose 6-phosphate + NAD+ <=> D-Glucono-1,5-lactone 6-phosphate + NADH + H+ (R10907, EC 1.1.1.363). Catalysed by glucose-6-phosphate 1-dehydrogenase: zwf.
2. D-Glucono-1,5-lactone 6-phosphate <=> 6-Phospho-D-gluconate. D-Glucono-1,5-lactone 6-phosphate + H2O <=> 6-Phospho-D-gluconate (R02035, EC 3.1.1.31). Catalysed by 6-phosphogluconolactonase: LMOSLCC2378_0582.
3. 6-Phospho-D-gluconate <=> D-Ribulose 5-phosphate. 6-Phospho-D-gluconate + NADP+ <=> D-Ribulose 5-phosphate + CO2 + NADPH + H+ (R01528, EC 1.1.1.44). Catalysed by 6-phosphogluconate dehydrogenase: gnd (LMOSLCC2378_1390). Alternatively: 6-Phospho-D-gluconate + NAD+ <=> D-Ribulose 5-phosphate + CO2 + NADH + H+ (R10221, EC 1.1.1.343). Catalysed by 6-phosphogluconate dehydrogenase: gnd.
4. D-Ribulose 5-phosphate <=> D-Xylulose 5-phosphate (R01529, EC 5.1.3.1). Catalysed by ribulose-phosphate 3-epimerase: LMOSLCC2378_0524, rpe-1 (LMOSLCC2378_0530), rpe-2 (LMOSLCC2378_1841), rpe-3 (LMOSLCC2378_2668), LMOSLCC2378_2670.
5. From the product of step 3: D-Ribulose 5-phosphate <=> D-Ribose 5-phosphate. D-Ribose 5-phosphate <=> D-Ribulose 5-phosphate (R01056, EC 5.3.1.6). Catalysed by ribose 5-phosphate isomerase A: rpiA (LMOSLCC2378_0993); ribose 5-phosphate isomerase B: rpiB-1 (LMOSLCC2378_0362), rpiB-2 (LMOSLCC2378_0523), rpiB-3 (LMOSLCC2378_2671), rpiB-4 (LMOSLCC2378_2683).
6. D-Ribose 5-phosphate + D-Xylulose 5-phosphate <=> Sedoheptulose 7-phosphate + D-Glyceraldehyde 3-phosphate. Sedoheptulose 7-phosphate + D-Glyceraldehyde 3-phosphate <=> D-Ribose 5-phosphate + D-Xylulose 5-phosphate (R01641, EC 2.2.1.1). Catalysed by transketolase: tkt-1 (LMOSLCC2378_0359), LMOSLCC2378_1050, LMOSLCC2378_1051, tkt-2 (LMOSLCC2378_1319), tkt-3 (LMOSLCC2378_2669).
7. Sedoheptulose 7-phosphate + D-Glyceraldehyde 3-phosphate <=> D-Erythrose 4-phosphate + D-Fructose 6-phosphate (R08575, EC 2.2.1.2). Catalysed by transaldolase: talC-1 (LMOSLCC2378_0360), talC-2 (LMOSLCC2378_2758).
8. D-Erythrose 4-phosphate + D-Xylulose 5-phosphate <=> D-Fructose 6-phosphate + D-Glyceraldehyde 3-phosphate. D-Fructose 6-phosphate + D-Glyceraldehyde 3-phosphate <=> D-Erythrose 4-phosphate + D-Xylulose 5-phosphate (R01067, EC 2.2.1.1). Catalysed by transketolase: tkt-1, LMOSLCC2378_1050, LMOSLCC2378_1051, tkt-2, tkt-3.
9. D-Fructose 6-phosphate <=> alpha-D-Glucose 6-phosphate. alpha-D-Glucose 6-phosphate <=> D-Fructose 6-phosphate (R13199, EC 5.3.1.9). Catalysed by glucose-6-phosphate isomerase: pgi (LMOSLCC2378_2371).
10. alpha-D-Glucose 6-phosphate <=> beta-D-Glucose 6-phosphate (R02739, EC 5.3.1.9). Catalysed by glucose-6-phosphate isomerase: pgi.

## Reaction sequence 2
1. Acetyl-CoA <=> Acetyl phosphate. Acetyl-CoA + Orthophosphate <=> CoA + Acetyl phosphate (R00230, EC 2.3.1.8). Catalysed by phosphate acetyltransferase: pta (LMOSLCC2378_2130).
2. Acetyl phosphate <=> Acetate. ATP + Acetate <=> ADP + Acetyl phosphate (R00315, EC 2.7.2.1). Catalysed by acetate kinase: ackA-1 (LMOSLCC2378_1173), ackA-2 (LMOSLCC2378_1599).

## Reaction sequence 3 (genes listed for only part of it)
1. CO2 + D-Ribulose 1,5-bisphosphate <=> 3-Phospho-D-glycerate. Reaction R00024. No gene is listed for this step.
2. 3-Phospho-D-glycerate <=> 3-Phospho-D-glyceroyl phosphate. ATP + 3-Phospho-D-glycerate <=> ADP + 3-Phospho-D-glyceroyl phosphate (R01512, EC 2.7.2.3). Catalysed by phosphoglycerate kinase: pgk (LMOSLCC2378_2461).
3. 3-Phospho-D-glyceroyl phosphate <=> D-Glyceraldehyde 3-phosphate. D-Glyceraldehyde 3-phosphate + Orthophosphate + NAD+ <=> 3-Phospho-D-glyceroyl phosphate + NADH + H+ (R01061, EC 1.2.1.12). Catalysed by glyceraldehyde 3-phosphate dehydrogenase (phosphorylating): gap (LMOSLCC2378_2462).
4. D-Glyceraldehyde 3-phosphate <=> Glycerone phosphate (R01015, EC 5.3.1.1). Catalysed by triosephosphate isomerase (TIM): tpiA-1 (LMOSLCC2378_0363), tpi (LMOSLCC2378_2460).
5. D-Glyceraldehyde 3-phosphate + Glycerone phosphate <=> D-Fructose 1,6-bisphosphate. D-Fructose 1,6-bisphosphate <=> Glycerone phosphate + D-Glyceraldehyde 3-phosphate (R01068, EC 4.1.2.13). Catalysed by fructose-bisphosphate aldolase, class II: LMOSLCC2378_0377, LMOSLCC2378_2162, LMOSLCC2378_2163.
6. D-Fructose 1,6-bisphosphate <=> D-Fructose 6-phosphate. D-Fructose 1,6-bisphosphate + H2O <=> D-Fructose 6-phosphate + Orthophosphate (R00762, EC 3.1.3.11). Catalysed by fructose-1,6-bisphosphatase III: fbp (LMOSLCC2378_0844).
7. D-Fructose 6-phosphate + D-Glyceraldehyde 3-phosphate <=> D-Erythrose 4-phosphate + D-Xylulose 5-phosphate. Reaction R01067 (tkt-1, LMOSLCC2378_1050, LMOSLCC2378_1051, tkt-2, tkt-3), as in step 8 of reaction sequence 1.
8. D-Erythrose 4-phosphate + Glycerone phosphate <=> Sedoheptulose 1,7-bisphosphate. Sedoheptulose 1,7-bisphosphate <=> Glycerone phosphate + D-Erythrose 4-phosphate (R01829, EC 4.1.2.13). Catalysed by fructose-bisphosphate aldolase, class II: LMOSLCC2378_0377, LMOSLCC2378_2162, LMOSLCC2378_2163.
9. From the product of step 7: D-Erythrose 4-phosphate + D-Fructose 6-phosphate <=> Sedoheptulose 7-phosphate + D-Glyceraldehyde 3-phosphate. Reaction R08575 (talC-1, talC-2), as in step 7 of reaction sequence 1.
10. From the product of step 8: Sedoheptulose 1,7-bisphosphate <=> Sedoheptulose 7-phosphate. Reaction R01845. No gene is listed for this step.
11. Sedoheptulose 7-phosphate + D-Glyceraldehyde 3-phosphate <=> D-Ribose 5-phosphate + D-Xylulose 5-phosphate. Reaction R01641 (tkt-1, LMOSLCC2378_1050, LMOSLCC2378_1051, tkt-2, tkt-3), as in step 6 of reaction sequence 1.
12. D-Ribose 5-phosphate <=> D-Ribulose 5-phosphate. Reaction R01056 (rpiA, rpiB-1, rpiB-2, rpiB-3, rpiB-4), as in step 5 of reaction sequence 1.
13. From the product of step 11: D-Xylulose 5-phosphate <=> D-Ribulose 5-phosphate. Reaction R01529 (LMOSLCC2378_0524, rpe-1, rpe-2, rpe-3, LMOSLCC2378_2670), as in step 4 of reaction sequence 1.
14. D-Ribulose 5-phosphate <=> D-Ribulose 1,5-bisphosphate. Reaction R01523. No gene is listed for this step.

## Reaction sequence 4 (genes listed for only part of it)
1. Acetyl-CoA <=> Pyruvate. 2 Reduced ferredoxin + Acetyl-CoA + CO2 + 2 H+ <=> 2 Oxidized ferredoxin + Pyruvate + CoA (R01196, EC 1.2.7.1). Catalysed by pyruvate-ferredoxin/flavodoxin oxidoreductase: LMOSLCC2378_0843. Alternatively: Pyruvate + CoA + Oxidized flavodoxin <=> Acetyl-CoA + CO2 + Reduced flavodoxin (R10866, EC 1.2.8.1). Catalysed by pyruvate-ferredoxin/flavodoxin oxidoreductase: LMOSLCC2378_0843.
2. Pyruvate <=> Phosphoenolpyruvate. ATP + Pyruvate + Orthophosphate <=> AMP + Phosphoenolpyruvate + Diphosphate (R00206, EC 2.7.9.1). Catalysed by pyruvate, orthophosphate dikinase: ppdK (LMOSLCC2378_1890).
3. Phosphoenolpyruvate <=> Oxaloacetate. Reaction R00345. No gene is listed for this step.
- Alternative to steps 2-3: Pyruvate <=> Oxaloacetate. ATP + Pyruvate + HCO3- <=> ADP + Orthophosphate + Oxaloacetate (R00344, EC 6.4.1.1). Catalysed by pyruvate carboxylase: pycA (LMOSLCC2378_1086).
4. Oxaloacetate <=> (S)-Malate. Reaction R00342. No gene is listed for this step.
5. (S)-Malate <=> Fumarate. (S)-Malate <=> Fumarate + H2O (R01082, EC 4.2.1.2). Catalysed by fumarate hydratase, class II: fumC (LMOSLCC2378_2293).
6. Fumarate <=> Succinate. Reaction R02164 or R00402. No gene is listed for this step.
7. Succinate <=> Succinyl-CoA. Reaction R00405. No gene is listed for this step.
8. Succinyl-CoA <=> 2-Oxoglutarate. Reaction R01197. No gene is listed for this step.
9. 2-Oxoglutarate <=> Isocitrate. Isocitrate + NADP+ <=> 2-Oxoglutarate + CO2 + NADPH + H+ (R00267, EC 1.1.1.42). Catalysed by isocitrate dehydrogenase: citC (LMOSLCC2378_1584).
10. Isocitrate <=> cis-Aconitate. Isocitrate <=> cis-Aconitate + H2O (R01900, EC 4.2.1.3). Catalysed by aconitate hydratase: acnA (LMOSLCC2378_1659).
11. cis-Aconitate <=> Citrate. Citrate <=> cis-Aconitate + H2O (R01325, EC 4.2.1.3). Catalysed by aconitate hydratase: acnA.
12. Citrate <=> (3S)-Citryl-CoA. Reaction R01322. No gene is listed for this step.
13. (3S)-Citryl-CoA <=> Oxaloacetate + Acetyl-CoA. Reaction R00354. No gene is listed for this step.

## Further reactions
- Acetyl-CoA <=> Malonyl-CoA. ATP + Acetyl-CoA + HCO3- <=> ADP + Orthophosphate + Malonyl-CoA (R00742, EC 6.4.1.2). Catalysed by acetyl-CoA carboxylase, biotin carboxylase subunit: accC (LMOSLCC2378_1370); acetyl-CoA carboxylase carboxyl transferase subunit alpha: accA (LMOSLCC2378_1590); acetyl-CoA carboxylase carboxyl transferase subunit beta: accD (LMOSLCC2378_1591); acetyl-CoA carboxylase biotin carboxyl carrier protein: accB (LMOSLCC2378_1369).
- Propenoyl-CoA <=> Propanoyl-CoA. Propanoyl-CoA + NADP+ <=> Propenoyl-CoA + NADPH + H+ (R00919, EC 1.3.1.-). Catalysed by acrylyl-CoA reductase (NADPH): LMOSLCC2378_0787.
- Acetoacetyl-CoA <=> Acetyl-CoA. 2 Acetyl-CoA <=> CoA + Acetoacetyl-CoA (R00238, EC 2.3.1.9). Catalysed by acetyl-CoA C-acetyltransferase: LMOSLCC2378_1430.
- Catechol <=> 2-Hydroxymuconate semialdehyde. Catechol + Oxygen <=> 2-Hydroxymuconate semialdehyde (R00816, EC 1.13.11.2). Catalysed by catechol 2,3-dioxygenase: LMOSLCC2378_0672.
- 2-Hydroxymuconate <=> gamma-Oxalocrotonate (R03966, EC 5.3.2.6). Catalysed by 4-oxalocrotonate tautomerase: LMOSLCC2378_2567.
- Acetaldehyde <=> Acetyl-CoA. Acetaldehyde + CoA + NAD+ <=> Acetyl-CoA + NADH + H+ (R00228, EC 1.2.1.10). Catalysed by acetaldehyde dehydrogenase (acetylating): eutE (LMOSLCC2378_1185); acetaldehyde dehydrogenase / alcohol dehydrogenase: adhE (LMOSLCC2378_1652).
- 4-Methylcatechol <=> 2-Hydroxy-5-methyl-cis,cis-muconic semialdehyde. 4-Methylcatechol + Oxygen <=> 2-Hydroxy-5-methyl-cis,cis-muconic semialdehyde (R05295, EC 1.13.11.2). Catalysed by catechol 2,3-dioxygenase: LMOSLCC2378_0672.
- 2-Hydroxy-5-methyl-cis,cis-muconate <=> 2-Oxo-5-methyl-cis-muconate (R05389, EC 5.3.2.6). Catalysed by 4-oxalocrotonate tautomerase: LMOSLCC2378_2567.
- Oxaloacetate + Acetyl-CoA <=> Citrate. Citrate + CoA <=> Acetyl-CoA + H2O + Oxaloacetate (R00351, EC 2.3.3.1, 2.3.3.5). Catalysed by citrate synthase: citZ (LMOSLCC2378_1585).
- Isocitrate <=> Oxalosuccinate. Isocitrate + NADP+ <=> Oxalosuccinate + NADPH + H+ (R01899, EC 1.1.1.42). Catalysed by isocitrate dehydrogenase: citC.
- Oxalosuccinate <=> 2-Oxoglutarate. Oxalosuccinate <=> 2-Oxoglutarate + CO2 (R00268, EC 1.1.1.42). Catalysed by isocitrate dehydrogenase: citC.
- 2-Oxoglutarate <=> L-Glutamate. L-Glutamate + NADP+ + H2O <=> 2-Oxoglutarate + Ammonia + NADPH + H+ (R00248, EC 1.4.1.13, 1.4.1.4). Catalysed by glutamate dehydrogenase (NADP+): gdhA (LMOSLCC2378_0584); glutamate synthase (NADPH) large chain: gltB (LMOSLCC2378_1755); glutamate synthase (NADPH) small chain: gltD (LMOSLCC2378_1754).
- 5-Oxopentanoate <=> Glutarate. 5-Oxopentanoate + NAD+ + H2O <=> Glutarate + NADH + H+ (R02401, EC 1.2.1.20). Catalysed by succinate-semialdehyde dehydrogenase / glutarate-semialdehyde dehydrogenase: gabD (LMOSLCC2378_0931).
- Glycine <=> L-Serine. 5,10-Methylenetetrahydrofolate + Glycine + H2O <=> Tetrahydrofolate + L-Serine (R00945, EC 2.1.2.1). Catalysed by glycine hydroxymethyltransferase: glyA (LMOSLCC2378_2543).
- D-Glycerate <=> 2-Phospho-D-glycerate. D-Glycerate + ATP <=> 2-Phospho-D-glycerate + ADP (R08572, EC 2.7.1.165). Catalysed by glycerate 2-kinase: garK-1 (LMOSLCC2378_2751), garK-2 (LMOSLCC2378_2850).
- 2-Phospho-D-glycerate <=> Phosphoenolpyruvate. 2-Phospho-D-glycerate <=> Phosphoenolpyruvate + H2O (R00658, EC 4.2.1.11). Catalysed by enolase 1/2/3: eno (LMOSLCC2378_2458).
- Acetate <=> Acetyl-CoA. ATP + Acetate + CoA <=> AMP + Diphosphate + Acetyl-CoA (R00235, EC 6.2.1.1). Catalysed by acetyl-CoA synthetase: acsA (LMOSLCC2378_2729).
- Formate + Tetrahydrofolate <=> 10-Formyltetrahydrofolate. Tetrahydrofolate + Formate + ATP <=> ADP + Orthophosphate + 10-Formyltetrahydrofolate (R00943, EC 6.3.4.3). Catalysed by formate--tetrahydrofolate ligase: fhs (LMOSLCC2378_1900).
- 10-Formyltetrahydrofolate <=> 5,10-Methenyltetrahydrofolate. 5,10-Methenyltetrahydrofolate + H2O <=> 10-Formyltetrahydrofolate + H+ (R01655, EC 3.5.4.9). Catalysed by methylenetetrahydrofolate dehydrogenase (NADP+) / methenyltetrahydrofolate cyclohydrolase: folD (LMOSLCC2378_1373).
- 5,10-Methenyltetrahydrofolate <=> 5,10-Methylenetetrahydrofolate. 5,10-Methylenetetrahydrofolate + NADP+ <=> 5,10-Methenyltetrahydrofolate + NADPH (R01220, EC 1.5.1.5). Catalysed by methylenetetrahydrofolate dehydrogenase (NADP+) / methenyltetrahydrofolate cyclohydrolase: folD.
- 5,10-Methylenetetrahydrofolate <=> 5-Methyltetrahydrofolate. 5-Methyltetrahydrofolate + NAD+ <=> 5,10-Methylenetetrahydrofolate + NADH + H+ (R07168, EC 1.5.1.54). Catalysed by methionine synthase / methylenetetrahydrofolate reductase (NADH): LMOSLCC2378_1699.
- L-Aspartate <=> 4-Phospho-L-aspartate. ATP + L-Aspartate <=> ADP + 4-Phospho-L-aspartate (R00480, EC 2.7.2.4). Catalysed by aspartate kinase: LMOSLCC2378_1240, dapG (LMOSLCC2378_1452), LMOSLCC2378_2378.
- 4-Phospho-L-aspartate <=> L-Aspartate 4-semialdehyde. L-Aspartate 4-semialdehyde + Orthophosphate + NADP+ <=> 4-Phospho-L-aspartate + NADPH + H+ (R02291, EC 1.2.1.11). Catalysed by aspartate-semialdehyde dehydrogenase: asd (LMOSLCC2378_1453).
- Ascorbate <=> L-Ascorbate 6-phosphate. Protein N(pi)-phospho-L-histidine + Ascorbate <=> Protein histidine + L-Ascorbate 6-phosphate (R07671, EC 2.7.1.194). Catalysed by ascorbate PTS system EIIA or EIIAB component: LMOSLCC2378_2653; ascorbate PTS system EIIB component: LMOSLCC2378_2652; ascorbate PTS system EIIC component: LMOSLCC2378_2651.
- 3-Oxopropanoate <=> Acetyl-CoA. 3-Oxopropanoate + CoA + NAD+ <=> Acetyl-CoA + CO2 + NADH + H+ (R00705, EC 1.2.1.18, 1.2.1.27). Catalysed by malonate-semialdehyde dehydrogenase (acetylating) / methylmalonate-semialdehyde dehydrogenase: iolA (LMOSLCC2378_0393).
- 3-Oxopropanoate <=> Acetyl-CoA. 3-Oxopropanoate + CoA + NADP+ <=> Acetyl-CoA + CO2 + NADPH + H+ (R00706, EC 1.2.1.18). Catalysed by malonate-semialdehyde dehydrogenase (acetylating) / methylmalonate-semialdehyde dehydrogenase: iolA.
- D-Fructose 6-phosphate <=> D-Fructose 1,6-bisphosphate. ATP + D-Fructose 6-phosphate <=> ADP + D-Fructose 1,6-bisphosphate (R00756, EC 2.7.1.11). Catalysed by 6-phosphofructokinase 1: pfk (LMOSLCC2378_1589).
- (Z)-But-2-ene-1,2,3-tricarboxylate <=> (2S,3R)-3-Hydroxybutane-1,2,3-tricarboxylate. (2S,3R)-3-Hydroxybutane-1,2,3-tricarboxylate <=> (Z)-But-2-ene-1,2,3-tricarboxylate + H2O (R04425, EC 4.2.1.99). Catalysed by aconitate hydratase A / 2-methylisocitrate dehydratase: acnA.
- Pyruvate <=> Phosphoenolpyruvate. ATP + Pyruvate <=> ADP + Phosphoenolpyruvate (R00200, EC 2.7.1.40). Catalysed by pyruvate kinase: pyk (LMOSLCC2378_1588).
- Pyruvate <=> Acetyl-CoA. Pyruvate + CoA + NAD+ <=> Acetyl-CoA + CO2 + NADH + H+ (R00209, EC 1.2.1.104). Catalysed by pyruvate dehydrogenase E1 component subunit alpha: pdhA (LMOSLCC2378_1070); pyruvate dehydrogenase E1 component subunit beta: pdhB (LMOSLCC2378_1071); dihydrolipoyl dehydrogenase: pdhD (LMOSLCC2378_1073), LMOSLCC2378_1384; pyruvate dehydrogenase E2 component (dihydrolipoyllysine-residue acetyltransferase): pdhC (LMOSLCC2378_1072).
- Pyruvate <=> Acetyl-CoA. Acetyl-CoA + Formate <=> CoA + Pyruvate (R00212, EC 2.3.1.54). Catalysed by formate C-acetyltransferase: pflB (LMOSLCC2378_1422), LMOSLCC2378_1940.
- Succinate semialdehyde <=> Succinate. Succinate semialdehyde + NAD+ + H2O <=> Succinate + NADH + H+ (R00713, EC 1.2.1.16). Catalysed by succinate-semialdehyde dehydrogenase / glutarate-semialdehyde dehydrogenase: gabD.
- Succinate semialdehyde <=> Succinate. Succinate semialdehyde + NADP+ + H2O <=> Succinate + NADPH + H+ (R00714, EC 1.2.1.16, 1.2.1.79). Catalysed by succinate-semialdehyde dehydrogenase / glutarate-semialdehyde dehydrogenase: gabD.
- L-Glutamate <=> L-Glutamine. 2 L-Glutamate + NADP+ <=> L-Glutamine + 2-Oxoglutarate + NADPH + H+ (R00114, EC 1.4.1.13). Catalysed by glutamate synthase (NADPH) large chain: gltB; glutamate synthase (NADPH) small chain: gltD.
- 2-Oxoglutarate <=> Succinyl-CoA. 2-Oxoglutarate + CoA + NAD+ <=> Succinyl-CoA + CO2 + NADH + H+ (R08549, EC 1.2.1.105). Catalysed by dihydrolipoyl dehydrogenase: pdhD, LMOSLCC2378_1384.
- L-Glutamate <=> 4-Aminobutanoate. L-Glutamate <=> 4-Aminobutanoate + CO2 (R00261, EC 4.1.1.15). Catalysed by glutamate decarboxylase: gadG (LMOSLCC2378_2367), gadB (LMOSLCC2378_2436).
- L-Glutamyl-tRNA(Glu) <=> (S)-4-Amino-5-oxopentanoate. L-Glutamyl-tRNA(Glu) + NADPH + H+ <=> (S)-4-Amino-5-oxopentanoate + tRNA(Glu) + NADP+ (R04109, EC 1.2.1.70). Catalysed by glutamyl-tRNA reductase: hemA (LMOSLCC2378_1575).
- (S)-4-Amino-5-oxopentanoate <=> 5-Aminolevulinate. 5-Aminolevulinate <=> (S)-4-Amino-5-oxopentanoate (R02272, EC 5.4.3.8). Catalysed by glutamate-1-semialdehyde 2,1-aminomutase: hemL (LMOSLCC2378_1571), gsaB (LMOSLCC2378_1706).
- 5-Aminolevulinate <=> Porphobilinogen. 2 5-Aminolevulinate <=> Porphobilinogen + 2 H2O (R00036, EC 4.2.1.24). Catalysed by porphobilinogen synthase: hemB (LMOSLCC2378_1572).
- Porphobilinogen <=> Hydroxymethylbilane. 4 Porphobilinogen + H2O <=> Hydroxymethylbilane + 4 Ammonia (R00084, EC 2.5.1.61). Catalysed by hydroxymethylbilane synthase: hemC (LMOSLCC2378_1574).
- Hydroxymethylbilane <=> Uroporphyrinogen III. Hydroxymethylbilane <=> Uroporphyrinogen III + H2O (R03165, EC 4.2.1.75). Catalysed by uroporphyrinogen-III synthase: hemD (LMOSLCC2378_1573); uroporphyrinogen III methyltransferase / synthase: cobA (LMOSLCC2378_1206).
- Uroporphyrinogen III <=> Precorrin 2. 2 S-Adenosyl-L-methionine + Uroporphyrinogen III <=> 2 S-Adenosyl-L-homocysteine + Precorrin 2 (R03194, EC 2.1.1.107). Catalysed by uroporphyrinogen III methyltransferase / synthase: cobA.
- 3-Phospho-D-glycerate <=> 3-Phosphonooxypyruvate. 3-Phospho-D-glycerate + NAD+ <=> 3-Phosphonooxypyruvate + NADH + H+ (R01513, EC 1.1.1.95). Catalysed by D-3-phosphoglycerate dehydrogenase / 2-oxoglutarate reductase: LMOSLCC2378_2842.
- Glycerone phosphate <=> Methylglyoxal. Glycerone phosphate <=> Methylglyoxal + Orthophosphate (R01016, EC 4.2.3.3). Catalysed by methylglyoxal synthase: mgsA (LMOSLCC2378_1929).
- D-Ribose 5-phosphate <=> 5-Phospho-alpha-D-ribose 1-diphosphate. ATP + D-Ribose 5-phosphate <=> AMP + 5-Phospho-alpha-D-ribose 1-diphosphate (R01049, EC 2.7.6.1). Catalysed by ribose-phosphate pyrophosphokinase: prs-1 (LMOSLCC2378_0212), prs-2 (LMOSLCC2378_0534).
- D-Lysine <=> 6-Amino-2-oxohexanoate. D-Lysine + 2-Oxo acid <=> 6-Amino-2-oxohexanoate + D-Amino acid (R02851, EC 2.6.1.21). Catalysed by D-alanine transaminase: dat (LMOSLCC2378_1637).
- L-Serine <=> O-Acetyl-L-serine. L-Serine + Acetyl-CoA <=> O-Acetyl-L-serine + CoA (R00586, EC 2.3.1.30). Catalysed by serine O-acetyltransferase: cysE (LMOSLCC2378_0251).
- Hydrogen sulfide + O-Acetyl-L-serine <=> Acetate + L-Cysteine. O-Acetyl-L-serine + Hydrogen sulfide <=> L-Cysteine + Acetate (R00897, EC 2.5.1.47). Catalysed by cysteine synthase: cysK (LMOSLCC2378_0235).
- L-Serine <=> 5,10-Methylenetetrahydromethanopterin. L-Serine + 5,6,7,8-Tetrahydromethanopterin <=> 5,10-Methylenetetrahydromethanopterin + Glycine + H2O (R09099, EC 2.1.2.1). Catalysed by glycine hydroxymethyltransferase: glyA.
- 2-Phospho-D-glycerate <=> 3-Phospho-D-glycerate (R01518, EC 5.4.2.11, 5.4.2.12). Catalysed by 2,3-bisphosphoglycerate-dependent phosphoglycerate mutase: gpm (LMOSLCC2378_2236); 2,3-bisphosphoglycerate-independent phosphoglycerate mutase: pgm (LMOSLCC2378_2459).
- alpha-D-Glucose 6-phosphate <=> beta-D-Fructose 6-phosphate (R02740, EC 5.3.1.9). Catalysed by glucose-6-phosphate isomerase: pgi.
- Formate <=> CO2. Formate + NAD+ <=> H+ + CO2 + NADH (R00519, EC 1.17.1.9). Catalysed by formate dehydrogenase major subunit: fdhF (LMOSLCC2378_2588).
- 2,3-Dihydroxytoluene <=> 2-Hydroxy-6-keto-2,4-heptadienoate. 2,3-Dihydroxytoluene + Oxygen <=> 2-Hydroxy-6-keto-2,4-heptadienoate (R04089, EC 1.13.11.2). Catalysed by catechol 2,3-dioxygenase: LMOSLCC2378_0672.
- D-Gluconic acid <=> 6-Phospho-D-gluconate. ATP + D-Gluconic acid <=> ADP + 6-Phospho-D-gluconate (R01737, EC 2.7.1.12). Catalysed by gluconokinase: gntK (LMOSLCC2378_2721).
- L-Aspartate 4-semialdehyde <=> (2S,4S)-4-Hydroxy-2,3,4,5-tetrahydrodipicolinate. L-Aspartate 4-semialdehyde + Pyruvate <=> (2S,4S)-4-Hydroxy-2,3,4,5-tetrahydrodipicolinate + H2O (R10147, EC 4.3.3.7). Catalysed by 4-hydroxy-tetrahydrodipicolinate synthase: dapA (LMOSLCC2378_1451).
- Ammonia <=> L-Glutamine. ATP + L-Glutamate + Ammonia <=> ADP + Orthophosphate + L-Glutamine (R00253, EC 6.3.1.2). Catalysed by glutamine synthetase: glnA (LMOSLCC2378_1313).
- Allantoate <=> (S)-Ureidoglycine. Allantoate + H2O <=> (S)-Ureidoglycine + Ammonia + CO2 (R02423, EC 3.5.3.9). Catalysed by allantoate deiminase: argE (LMOSLCC2378_0561).
- Acrylic acid <=> Acrylamide. Acrylic acid + Ammonia <=> Acrylamide + H2O (R05551, EC 3.5.1.4). Catalysed by amidase: LMOSLCC2378_0863, LMOSLCC2378_2606.
- 3'-Phosphoadenylyl sulfate <=> Adenylyl sulfate. 3'-Phosphoadenylyl sulfate + H2O <=> Adenylyl sulfate + Orthophosphate (R00508, EC 3.1.3.7). Catalysed by bifunctional oligoribonuclease and PAP phosphatase NrnA: LMOSLCC2378_1593.
- O-Succinyl-L-homoserine + Hydrogen sulfide <=> L-Homocysteine + Succinate (R01288, EC 2.5.1.48). Catalysed by cystathionine gamma-synthase: metC-2 (LMOSLCC2378_1701).
- Carbamoyl phosphate <=> Ammonia + CO2. ATP + Ammonia + HCO3- <=> ADP + Carbamoyl phosphate + H2O (R00150, EC 2.7.2.2). Catalysed by carbamate kinase: arcC (LMOSLCC2378_0048).
- D-Glucose 1-phosphate <=> UDP-glucose. UTP + D-Glucose 1-phosphate <=> Diphosphate + UDP-glucose (R00289, EC 2.7.7.9). Catalysed by UTP--glucose-1-phosphate uridylyltransferase: galU (LMOSLCC2378_1096).
- Ethanol <=> Acetaldehyde. Ethanol + NAD+ <=> Acetaldehyde + NADH + H+ (R00754, EC 1.1.1.1). Catalysed by acetaldehyde dehydrogenase / alcohol dehydrogenase: adhE.
- D-Fructose 1-phosphate <=> Glycerone phosphate. D-Fructose 1-phosphate <=> Glycerone phosphate + D-Glyceraldehyde (R02568, EC 4.1.2.13). Catalysed by fructose-bisphosphate aldolase, class II: LMOSLCC2378_0377, LMOSLCC2378_2162, LMOSLCC2378_2163.
- alpha-D-Glucose <=> beta-D-Glucose (R01602, EC 5.1.3.3). Catalysed by aldose 1-epimerase: mro (LMOSLCC2378_2479).
- beta-D-Glucose <=> beta-D-Glucose 6-phosphate. ATP + beta-D-Glucose <=> ADP + beta-D-Glucose 6-phosphate (R01600, EC 2.7.1.2). Catalysed by glucokinase: glcK (LMOSLCC2378_1352).
- alpha-D-Glucose <=> alpha-D-Glucose 6-phosphate. ATP + alpha-D-Glucose <=> ADP + alpha-D-Glucose 6-phosphate (R01786, EC 2.7.1.2). Catalysed by glucokinase: glcK.
- D-Glucose 1-phosphate <=> alpha-D-Glucose 6-phosphate (R00959, EC 5.4.2.2). Catalysed by phosphoglucomutase: LMOSLCC2378_2478.
- Butanal <=> Butanoyl-CoA. Butanal + CoA + NAD+ <=> Butanoyl-CoA + NADH + H+ (R01172, EC 1.2.1.10). Catalysed by acetaldehyde dehydrogenase (acetylating): eutE; acetaldehyde dehydrogenase / alcohol dehydrogenase: adhE.
- 3D-3,5/4-Trihydroxycyclohexane-1,2-dione <=> 5-Deoxy-D-glucuronate. 3D-3,5/4-Trihydroxycyclohexane-1,2-dione + H2O <=> 5-Deoxy-D-glucuronate (R08603, EC 3.7.1.22). Catalysed by 3D-(3,5/4)-trihydroxycyclohexane-1,2-dione acylhydrolase (decyclizing): iolD (LMOSLCC2378_0396).
- 5-Deoxy-D-glucuronate <=> 2-Deoxy-5-keto-D-gluconic acid (R08503, EC 5.3.1.30). Catalysed by 5-deoxy-glucuronate isomerase: iolB (LMOSLCC2378_0394).
- 2-Deoxy-5-keto-D-gluconic acid <=> 2-Deoxy-5-keto-D-gluconic acid 6-phosphate. 2-Deoxy-5-keto-D-gluconic acid + ATP <=> 2-Deoxy-5-keto-D-gluconic acid 6-phosphate + ADP (R05661, EC 2.7.1.92). Catalysed by 5-dehydro-2-deoxygluconokinase: iolC (LMOSLCC2378_0395).
- 2-Deoxy-5-keto-D-gluconic acid 6-phosphate <=> Glycerone phosphate. 2-Deoxy-5-keto-D-gluconic acid 6-phosphate <=> 3-Oxopropanoate + Glycerone phosphate (R05378, EC 4.1.2.29). Catalysed by 6-phospho-5-dehydro-2-deoxy-D-gluconate aldolase: fbaA (LMOSLCC2378_2559).
- Benzoyl phosphate <=> Benzoate. Benzoyl phosphate + H2O <=> Benzoate + Orthophosphate (R01421, EC 3.6.1.7). Catalysed by acylphosphatase: LMOSLCC2378_1396.
- L-Homoserine <=> O-Phospho-L-homoserine. ATP + L-Homoserine <=> ADP + O-Phospho-L-homoserine (R01771, EC 2.7.1.39). Catalysed by homoserine kinase: thrB (LMOSLCC2378_2549).
- O-Phospho-L-homoserine <=> L-Threonine. O-Phospho-L-homoserine + H2O <=> L-Threonine + Orthophosphate (R01466, EC 4.2.3.1). Catalysed by threonine synthase: thrC (LMOSLCC2378_2550).
- L-Homoserine <=> L-Aspartate 4-semialdehyde. L-Homoserine + NAD+ <=> L-Aspartate 4-semialdehyde + NADH + H+ (R01773, EC 1.1.1.3). Catalysed by homoserine dehydrogenase: hom (LMOSLCC2378_2551).
- L-Homoserine <=> L-Aspartate 4-semialdehyde. L-Homoserine + NADP+ <=> L-Aspartate 4-semialdehyde + NADPH + H+ (R01775, EC 1.1.1.3). Catalysed by homoserine dehydrogenase: hom.
- L-Homoserine <=> O-Succinyl-L-homoserine. Succinyl-CoA + L-Homoserine <=> CoA + O-Succinyl-L-homoserine (R01777, EC 2.3.1.46). Catalysed by homoserine O-acetyltransferase/O-succinyltransferase: metX (LMOSLCC2378_0618).
- L-Rhamnose <=> L-Rhamnulose (R02437, EC 5.3.1.14). Catalysed by L-rhamnose isomerase: rhaA (LMOSLCC2378_2865).
- L-Rhamnulose <=> L-Rhamnulose 1-phosphate. ATP + L-Rhamnulose <=> ADP + L-Rhamnulose 1-phosphate (R03014, EC 2.7.1.5). Catalysed by rhamnulokinase: rhaB (LMOSLCC2378_2866).
- L-Rhamnulose 1-phosphate <=> (S)-Lactaldehyde + Glycerone phosphate. L-Rhamnulose 1-phosphate <=> Glycerone phosphate + (S)-Lactaldehyde (R02263, EC 4.1.2.19). Catalysed by rhamnulose-1-phosphate aldolase: rhaD (LMOSLCC2378_2864).
- (S)-Lactate <=> Pyruvate. (S)-Lactate + NAD+ <=> Pyruvate + NADH + H+ (R00703, EC 1.1.1.27). Catalysed by L-lactate dehydrogenase: ldh-1 (LMOSLCC2378_0222), ldh-2 (LMOSLCC2378_1550), LMOSLCC2378_1688.
- N-Succinyl-LL-2,6-diaminoheptanedioate <=> LL-2,6-Diaminoheptanedioate. N-Succinyl-LL-2,6-diaminoheptanedioate + H2O <=> Succinate + LL-2,6-Diaminoheptanedioate (R02734, EC 3.5.1.18). Catalysed by succinyl-diaminopimelate desuccinylase: dapE (LMOSLCC2378_0285), pepV (LMOSLCC2378_1638).
- LL-2,6-Diaminoheptanedioate <=> meso-2,6-Diaminoheptanedioate (R02735, EC 5.1.1.7). Catalysed by diaminopimelate epimerase: dapF (LMOSLCC2378_2034).
- meso-2,6-Diaminoheptanedioate <=> L-Lysine. meso-2,6-Diaminoheptanedioate <=> L-Lysine + CO2 (R00451, EC 4.1.1.20). Catalysed by diaminopimelate decarboxylase: lysA (LMOSLCC2378_1975).
- L-Fuculose 1-phosphate <=> (S)-Lactaldehyde + Glycerone phosphate. L-Fuculose 1-phosphate <=> Glycerone phosphate + (S)-Lactaldehyde (R02262, EC 4.1.2.17). Catalysed by L-fuculose-phosphate aldolase: LMOSLCC2378_2120.
- D-Fructose <=> D-Fructose 1-phosphate. Protein N(pi)-phospho-L-histidine + D-Fructose <=> Protein histidine + D-Fructose 1-phosphate (R03232, EC 2.7.1.202). Catalysed by fructose PTS system EIIA component: LMOSLCC2378_0375, LMOSLCC2378_0418, LMOSLCC2378_0443, LMOSLCC2378_0656, LMOSLCC2378_2166; fructose PTS system EIIB component: LMOSLCC2378_0419, LMOSLCC2378_0444, LMOSLCC2378_2165; fructose PTS system EIIBC or EIIC component: LMOSLCC2378_0376, LMOSLCC2378_0420, LMOSLCC2378_0445, LMOSLCC2378_2164, fruA (LMOSLCC2378_2339), LMOSLCC2378_2748.
- D-Allose 6-phosphate <=> D-Allulose 6-phosphate (R09030, EC 5.3.1.6). Catalysed by ribose 5-phosphate isomerase B: rpiB-1, rpiB-2, rpiB-3, rpiB-4.
- O-Phospho-L-serine <=> 3-Phosphonooxypyruvate. O-Phospho-L-serine + 2-Oxoglutarate <=> 3-Phosphonooxypyruvate + L-Glutamate (R04173, EC 2.6.1.52). Catalysed by phosphoserine aminotransferase: serC (LMOSLCC2378_2843).
- 2,3,4,5-Tetrahydrodipicolinate <=> (2S,4S)-4-Hydroxy-2,3,4,5-tetrahydrodipicolinate. 2,3,4,5-Tetrahydrodipicolinate + NAD+ + H2O <=> (2S,4S)-4-Hydroxy-2,3,4,5-tetrahydrodipicolinate + NADH + H+ (R04198, EC 1.17.1.8). Catalysed by 4-hydroxy-tetrahydrodipicolinate reductase: dapB (LMOSLCC2378_1930).
- 2,3,4,5-Tetrahydrodipicolinate <=> (2S,4S)-4-Hydroxy-2,3,4,5-tetrahydrodipicolinate. 2,3,4,5-Tetrahydrodipicolinate + NADP+ + H2O <=> (2S,4S)-4-Hydroxy-2,3,4,5-tetrahydrodipicolinate + NADPH + H+ (R04199, EC 1.17.1.8). Catalysed by 4-hydroxy-tetrahydrodipicolinate reductase: dapB.
- N-Succinyl-LL-2,6-diaminoheptanedioate <=> N-Succinyl-2-L-amino-6-oxoheptanedioate. N-Succinyl-LL-2,6-diaminoheptanedioate + 2-Oxoglutarate <=> N-Succinyl-2-L-amino-6-oxoheptanedioate + L-Glutamate (R04475, EC 2.6.1.17). Catalysed by acetylornithine/N-succinyldiaminopimelate aminotransferase: argD (LMOSLCC2378_1606).
- 3-Sulfocatechol <=> 2-Hydroxymuconate. 3-Sulfocatechol + Oxygen + H2O <=> 2-Hydroxymuconate + Sulfite (R07795, EC 1.13.11.2). Catalysed by catechol 2,3-dioxygenase: LMOSLCC2378_0672.
- trans-3-Chloro-2-propene-1-ol <=> trans-3-Chloroallyl aldehyde. trans-3-Chloro-2-propene-1-ol + NAD+ <=> trans-3-Chloroallyl aldehyde + NADH + H+ (R05233, EC 1.1.1.1). Catalysed by acetaldehyde dehydrogenase / alcohol dehydrogenase: adhE.
- cis-3-Chloro-2-propene-1-ol <=> cis-3-Chloroallyl aldehyde. cis-3-Chloro-2-propene-1-ol + NAD+ <=> cis-3-Chloroallyl aldehyde + NADH + H+ (R05234, EC 1.1.1.1). Catalysed by acetaldehyde dehydrogenase / alcohol dehydrogenase: adhE.
- 3-Vinylcatechol <=> 2-Hydroxy-6-oxoocta-2,4,7-trienoate. 3-Vinylcatechol + Oxygen <=> 2-Hydroxy-6-oxoocta-2,4,7-trienoate (R05404, EC 1.13.11.2). Catalysed by catechol 2,3-dioxygenase: LMOSLCC2378_0672.
- 4-Chlorocatechol <=> 5-Chloro-2-hydroxymuconic semialdehyde. 4-Chlorocatechol + Oxygen <=> 5-Chloro-2-hydroxymuconic semialdehyde (R05406, EC 1.13.11.2). Catalysed by catechol 2,3-dioxygenase: LMOSLCC2378_0672.
- Lactoyl-CoA <=> (S)-Lactate. Lactoyl-CoA + Acetate <=> (S)-Lactate + Acetyl-CoA (R05508, EC 2.8.3.1). Catalysed by propionate CoA-transferase: pct (LMOSLCC2378_2202).
- 1-Hydroxymethylnaphthalene <=> 1-Naphthaldehyde. 1-Hydroxymethylnaphthalene + NAD+ <=> 1-Naphthaldehyde + NADH + H+ (R06917, EC 1.1.1.1). Catalysed by acetaldehyde dehydrogenase / alcohol dehydrogenase: adhE.
- (2-Naphthyl)methanol <=> 2-Naphthaldehyde. (2-Naphthyl)methanol + NAD+ <=> 2-Naphthaldehyde + NADH + H+ (R06927, EC 1.1.1.1). Catalysed by acetaldehyde dehydrogenase / alcohol dehydrogenase: adhE.
- 2-Phenylacetamide <=> Phenylacetic acid. 2-Phenylacetamide + H2O <=> Phenylacetic acid + Ammonia (R02540, EC 3.5.1.4). Catalysed by amidase: LMOSLCC2378_0863, LMOSLCC2378_2606.
- Benzamide <=> Benzoate. Benzamide + H2O <=> Benzoate + Ammonia (R05590, EC 3.5.1.4). Catalysed by amidase: LMOSLCC2378_0863, LMOSLCC2378_2606.
- Methanesulfonic acid <=> Sulfite. Methanesulfonic acid + Reduced FMN + Oxygen <=> FMN + Sulfite + H2O + Formaldehyde (R10206, EC 1.14.14.34, 1.14.14.5). Catalysed by FMN reductase: LMOSLCC2378_2355.

This pathway is Microbial metabolism in diverse environments - Listeria monocytogenes SLCC2378 (serotype 4e).
KEGG pathway lmoo01120
Class: Pathway map

## Modules complete in this genome
- Pentose phosphate pathway (Pentose phosphate cycle) (M00004)
- Pentose phosphate pathway, oxidative phase, glucose-6P => ribulose-5P (M00006)
- Pentose phosphate pathway, non-oxidative phase, fructose-6P => ribose-5P (M00007)
- Phosphate acetyltransferase-acetate kinase pathway, acetyl-CoA => acetate (M00579)

## Related pathways
- Glycolysis / Gluconeogenesis; Citrate cycle (TCA cycle); Pentose phosphate pathway; Fructose and mannose metabolism; Purine metabolism; Glycine, serine and threonine metabolism; Lysine biosynthesis; Lysine degradation; Tyrosine metabolism; Phenylalanine metabolism; Benzoate degradation; Inositol phosphate metabolism; Pyruvate metabolism; Xylene degradation; Chloroalkane and chloroalkene degradation; Naphthalene degradation; Aminobenzoate degradation; Glyoxylate and dicarboxylate metabolism; Styrene degradation; Methane metabolism; Carbon fixation by Calvin cycle; Other carbon fixation pathways; Vitamin B6 metabolism; Nicotinate and nicotinamide metabolism; Nitrogen metabolism; Sulfur metabolism
